Model Exported from COBRA Toolbox (emilpaulitz/PCM): MetaCyc:CMP phosphorylation
Organism: an organism or community that the file does not name
3 reactions and 1 gene.

1. ATP:CMP phosphotransferase (R00512)
   Adenosine 5-triphosphate + Cytidine 5-monophosphate → Adenosine 5-diphosphate + CDP  (chloroplast)
   Note: Imported from aragem model, gpr from Uniprot

2. ATP:CMP phosphotransferase (reversible) (R00512_REV)
   Adenosine 5-diphosphate + CDP → Adenosine 5-triphosphate + Cytidine 5-monophosphate  (chloroplast)
   Note: Imported from aragem model, gpr from Uniprot

3. ATP:CDP phosphotransferase (R00570), EC 2.7.4.6
   Adenosine 5-triphosphate + CDP → Adenosine 5-diphosphate + Cytidine triphosphate  (chloroplast)
   Genes: ATYo_0_5G61860